One subsystem of iNpar (maureencarey/paradigm), a genome-scale metabolic model of an organism or community that the file does not name: 55 reactions.
The model file names no subsystems; reactions are grouped by the subsystem or pathway that their identifiers have in BiGG, VMH, KEGG or MetaCyc, so a group may be only a fragment of its pathway.

1. CAATPS
   ATP [cytoplasm] + 2 Calcium [cytoplasm] + H2O [cytoplasm] => ADP [cytoplasm] + 2 Calcium [extracellular] + H+ [extracellular] + Phosphate [cytoplasm]

2. Aminophospholipid translocase (pe1801829Z12Z), extracellular
   ATP [cytoplasm] + H2O [cytoplasm] + Phosphatidylethanolamine (18:0/18:2(9Z,12Z)) [cytoplasm] => ADP [cytoplasm] + H+ [cytoplasm] + Phosphatidylethanolamine (18:0/18:2(9Z,12Z)) [extracellular] + Phosphate [cytoplasm]

3. Aminophospholipid translocase (pe18111Z1829Z12Z), extracellular
   ATP [cytoplasm] + H2O [cytoplasm] + Phosphatidylethanolamine (18:1(11Z)/18:2(9Z,12Z)) [cytoplasm] => ADP [cytoplasm] + H+ [cytoplasm] + Phosphatidylethanolamine (18:1(11Z)/18:2(9Z,12Z)) [extracellular] + Phosphate [cytoplasm]

4. Aminophospholipid translocase (pe18111Z1835Z9Z12Z), extracellular
   ATP [cytoplasm] + H2O [cytoplasm] + Phosphatidylethanolamine (18:1(11Z)/18:3(5Z,9Z,12Z)) [cytoplasm] => ADP [cytoplasm] + H+ [cytoplasm] + Phosphatidylethanolamine (18:1(11Z)/18:3(5Z,9Z,12Z)) [extracellular] + Phosphate [cytoplasm]

5. Aminophospholipid translocase (pe1819Z1819Z), extracellular
   ATP [cytoplasm] + H2O [cytoplasm] + Phosphatidylethanolamine (18:1(9Z)/18:1(9Z)) [cytoplasm] => ADP [cytoplasm] + H+ [cytoplasm] + Phosphatidylethanolamine (18:1(9Z)/18:1(9Z)) [extracellular] + Phosphate [cytoplasm]

6. Aminophospholipid translocase (pe1819Z1845Z9Z12Z15Z), extracellular
   ATP [cytoplasm] + H2O [cytoplasm] + Phosphatidylethanolamine (18:1(9Z)/18:4(5Z,9Z,12Z,15Z)) [cytoplasm] => ADP [cytoplasm] + H+ [cytoplasm] + Phosphatidylethanolamine (18:1(9Z)/18:4(5Z,9Z,12Z,15Z)) [extracellular] + Phosphate [cytoplasm]

7. Aminophospholipid translocase (pgp18111Z160), extracellular
   ATP [cytoplasm] + H2O [cytoplasm] + Phosphatidylglycerophosphate (1-(11Z)-octadecenoyl,2-hexadecanoyl, 18:1(11Z)/16:0) [cytoplasm] => ADP [cytoplasm] + H+ [cytoplasm] + Phosphatidylglycerophosphate (1-(11Z)-octadecenoyl,2-hexadecanoyl, 18:1(11Z)/16:0) [extracellular] + Phosphate [cytoplasm]

8. Aminophospholipid translocase (pail1819Z160), extracellular
   ATP [cytoplasm] + H2O [cytoplasm] + 1-Phosphatidyl-D-myo-inositol (1-(9Z)-octadecenoyl,2-hexadecanoyl, 18:1(9Z)/16:0) [cytoplasm] => ADP [cytoplasm] + H+ [cytoplasm] + 1-Phosphatidyl-D-myo-inositol (1-(9Z)-octadecenoyl,2-hexadecanoyl, 18:1(9Z)/16:0) [extracellular] + Phosphate [cytoplasm]

9. Aminophospholipid translocase (pe1801819Z), extracellular
   ATP [cytoplasm] + H2O [cytoplasm] + Phosphatidylethanolamine (18:0/18:1(9Z)) [cytoplasm] => ADP [cytoplasm] + H+ [cytoplasm] + Phosphatidylethanolamine (18:0/18:1(9Z)) [extracellular] + Phosphate [cytoplasm]

10. Aminophospholipid translocase (pe1819Z1829Z12Z), extracellular
   ATP [cytoplasm] + H2O [cytoplasm] + Phosphatidylethanolamine (18:1(9Z)/18:2(9Z,12Z)) [cytoplasm] => ADP [cytoplasm] + H+ [cytoplasm] + Phosphatidylethanolamine (18:1(9Z)/18:2(9Z,12Z)) [extracellular] + Phosphate [cytoplasm]

11. Aminophospholipid translocase (pg18111Z160), extracellular
   ATP [cytoplasm] + H2O [cytoplasm] + Phosphatidylglycerol (1-(11Z)-octadecenoyl,2-hexadecanoyl, 18:1(11Z)/16:0) [cytoplasm] => ADP [cytoplasm] + H+ [cytoplasm] + Phosphatidylglycerol (1-(11Z)-octadecenoyl,2-hexadecanoyl, 18:1(11Z)/16:0) [extracellular] + Phosphate [cytoplasm]

12. Aminophospholipid translocase (pg1819Z160), extracellular
   ATP [cytoplasm] + H2O [cytoplasm] + Phosphatidylglycerol (1-(9Z)-octadecenoyl,2-hexadecanoyl, 18:1(9Z)/16:0) [cytoplasm] => ADP [cytoplasm] + H+ [cytoplasm] + Phosphatidylglycerol (1-(9Z)-octadecenoyl,2-hexadecanoyl, 18:1(9Z)/16:0) [extracellular] + Phosphate [cytoplasm]

13. Aminophospholipid translocase (pgp1819Z160), extracellular
   ATP [cytoplasm] + H2O [cytoplasm] + Phosphatidylglycerophosphate (1-(9Z)-octadecenoyl,2-hexadecanoyl, 18:1(9Z)/16:0) [cytoplasm] => ADP [cytoplasm] + H+ [cytoplasm] + Phosphatidylglycerophosphate (1-(9Z)-octadecenoyl,2-hexadecanoyl, 18:1(9Z)/16:0) [extracellular] + Phosphate [cytoplasm]

14. Sodium proton antiporter  HNA is 11
   H+ [extracellular] + Sodium [cytoplasm] => H+ [cytoplasm] + Sodium [extracellular]

15. Phosphate reversible transport via symport
   H+ [extracellular] + Phosphate [extracellular] => H+ [cytoplasm] + Phosphate [cytoplasm]

16. Aminophospholipid translocase (pe1801835Z9Z12Z), extracellular
   ATP [cytoplasm] + H2O [cytoplasm] + Phosphatidylethanolamine (18:0/18:3(5Z,9Z,12Z)) [cytoplasm] => ADP [cytoplasm] + H+ [cytoplasm] + Phosphatidylethanolamine (18:0/18:3(5Z,9Z,12Z)) [extracellular] + Phosphate [cytoplasm]

17. Aminophospholipid translocase (pe1801845Z9Z12Z15Z), extracellular
   ATP [cytoplasm] + H2O [cytoplasm] + Phosphatidylethanolamine (18:0/18:4(5Z,9Z,12Z,15Z)) [cytoplasm] => ADP [cytoplasm] + H+ [cytoplasm] + Phosphatidylethanolamine (18:0/18:4(5Z,9Z,12Z,15Z)) [extracellular] + Phosphate [cytoplasm]

18. Aminophospholipid translocase (pe18111Z1819Z), extracellular
   ATP [cytoplasm] + H2O [cytoplasm] + Phosphatidylethanolamine (18:1(11Z)/18:1(9Z)) [cytoplasm] => ADP [cytoplasm] + H+ [cytoplasm] + Phosphatidylethanolamine (18:1(11Z)/18:1(9Z)) [extracellular] + Phosphate [cytoplasm]

19. Aminophospholipid translocase (pe18111Z1845Z9Z12Z15Z), extracellular
   ATP [cytoplasm] + H2O [cytoplasm] + Phosphatidylethanolamine (18:1(11Z)/18:4(5Z,9Z,12Z,15Z)) [cytoplasm] => ADP [cytoplasm] + H+ [cytoplasm] + Phosphatidylethanolamine (18:1(11Z)/18:4(5Z,9Z,12Z,15Z)) [extracellular] + Phosphate [cytoplasm]

20. Aminophospholipid translocase (pe1829Z12Z1835Z9Z12Z), extracellular
   ATP [cytoplasm] + H2O [cytoplasm] + Phosphatidylethanolamine (18:2(9Z,12Z)/18:3(5Z,9Z,12Z)) [cytoplasm] => ADP [cytoplasm] + H+ [cytoplasm] + Phosphatidylethanolamine (18:2(9Z,12Z)/18:3(5Z,9Z,12Z)) [extracellular] + Phosphate [cytoplasm]

21. ATPase  cytosolic, EC 3.6.3.3, 3.6.3.38, 3.6.3.28, 3.6.3.21, 3.6.3.32, 3.6.3.34, 3.6.3.31, 3.6.3.20, 3.6.3.47, 3.6.3.41, 3.6.4.3, 3.6.4.7, 3.6.3.51, 3.6.4.1, 3.6.4.11, 3.6.3.6, 3.6.3.26, 3.6.3.7, 3.6.3.4, 3.6.3.49, 3.6.4.6, 3.6.4.9, 3.6.3.11, 3.6.1.3, 3.6.3.22, 3.6.3.5, 3.6.3.29, 3.6.3.18, 3.6.3.42, 3.6.3.17, 3.6.3.44, 3.6.3.19, 3.6.3.2, 3.6.3.25, 3.6.3.14, 3.6.4.8, 3.6.3.43, 3.6.3.30, 3.6.3.23, 3.6.3.8, 3.6.3.37, 3.6.3.15, 3.6.3.48, 3.6.3.36, 3.6.3.12, 3.6.4.4, 3.6.3.27, 3.6.3.24, 3.6.3.52, 3.6.3.1, 3.6.4.5, 3.6.3.54, 3.6.3.39, 3.6.1.8, 3.6.4.13, 3.6.3.10, 3.6.3.16, 3.6.1.15, 3.6.1.5, 3.6.4.2, 3.6.3.33, 3.6.3.50, 3.6.3.35, 3.6.4.12, 3.6.3.9, 3.6.3.40, 3.6.4.10, 3.6.3.53, 3.6.3.46
   ATP [cytoplasm] + H2O [cytoplasm] => ADP [cytoplasm] + H+ [extracellular] + Phosphate [cytoplasm]

22. Aminophospholipid translocase (pail18111Z160), extracellular
   ATP [cytoplasm] + H2O [cytoplasm] + 1-Phosphatidyl-D-myo-inositol (1-(11Z)-octadecenoyl,2-hexadecanoyl, 18:1(11Z)/16:0) [cytoplasm] => ADP [cytoplasm] + H+ [cytoplasm] + 1-Phosphatidyl-D-myo-inositol (1-(11Z)-octadecenoyl,2-hexadecanoyl, 18:1(11Z)/16:0) [extracellular] + Phosphate [cytoplasm]

23. Aminophospholipid translocase (pe1819Z1835Z9Z12Z), extracellular
   ATP [cytoplasm] + H2O [cytoplasm] + Phosphatidylethanolamine (18:1(9Z)/18:3(5Z,9Z,12Z)) [cytoplasm] => ADP [cytoplasm] + H+ [cytoplasm] + Phosphatidylethanolamine (18:1(9Z)/18:3(5Z,9Z,12Z)) [extracellular] + Phosphate [cytoplasm]

24. Uptake of Hexadecanoate by the enterocytes, EC 6.2.1.3
   ATP [cytoplasm] + Coenzyme A [cytoplasm] + Hexadecanoate (n-C16:0) [extracellular] => AMP [cytoplasm] + Palmitoyl-CoA (n-C16:0CoA) [cytoplasm] + Diphosphate [cytoplasm]

25. L-asparate transport via proton symport (3 H)
   L-Aspartate [extracellular] + 3 H+ [extracellular] => L-Aspartate [cytoplasm] + 3 H+ [cytoplasm]

26. Aspartate transport via proton symport (2 H)
   L-Aspartate [extracellular] + 2 H+ [extracellular] => L-Aspartate [cytoplasm] + 2 H+ [cytoplasm]

27. Active transport
   ATP [cytoplasm] + H2O [cytoplasm] + Sulfate [cytoplasm] => ADP [cytoplasm] + H+ [cytoplasm] + Phosphate [cytoplasm] + Sulfate [extracellular]

28. Ferric iron updtake (oxidizing), plasma membrane, EC 1.16.3.1
   4 Fe2+ [extracellular] + 4 H+ [extracellular] + O2 [extracellular] => 4 Iron (Fe3+) [cytoplasm] + 2 H2O [extracellular]

29. Ca ATPase
   ATP [cytoplasm] + Calcium [cytoplasm] + H2O [cytoplasm] => ADP [cytoplasm] + Calcium [extracellular] + H+ [extracellular] + Phosphate [cytoplasm]

30. H2O transport via diffusion
   H2O [extracellular] => H2O [cytoplasm]

31. Uptake of uptake of Hexadecanoate by the enterocytes by the enterocytes
   ATP [cytoplasm] + Coenzyme A [cytoplasm] + Tetradecanoate (n-C14:0) [extracellular] => AMP [cytoplasm] + Diphosphate [cytoplasm] + Tetradecanoyl-CoA (n-C14:0CoA) [cytoplasm]

32. Zinc (Zn2+)-Iron (Fe2+) Permease (Zip), Tcdb:2.A.55.2.3
   H+ [extracellular] + Zinc [extracellular] => H+ [cytoplasm] + Zinc [cytoplasm]

33. Ferrous iron uptake (GTP-dependent), plasma membrane
   Fe2+ [extracellular] + GTP [cytoplasm] + H2O [cytoplasm] => Fe2+ [cytoplasm] + GDP [cytoplasm] + H+ [cytoplasm] + Phosphate [cytoplasm]

34. H+/K+ gastric/non-gastric P-ATPase and ABC ATPase, EC 3.6.3.12, 3.6.3.10
   ATP [cytoplasm] + H2O [cytoplasm] + Potassium [extracellular] => ADP [cytoplasm] + H+ [extracellular] + Potassium [cytoplasm] + Phosphate [cytoplasm]

35. L-leucine transport via diffusion
   L-Leucine [extracellular] => L-Leucine [cytoplasm]

36. Oxidized glutathione irreversible uniport
   Oxidized glutathione [extracellular] => Oxidized glutathione [cytoplasm]

37. Transport of PhePheThr, Extracellular
   H+ [extracellular] + Phenylalanyl-Phenylalaninyl-Threonine [extracellular] => H+ [cytoplasm] + Phenylalanyl-Phenylalaninyl-Threonine [cytoplasm]

38. Sulfate transport, extracellular
   2 H+ [cytoplasm] + Sulfate [cytoplasm] => 2 H+ [extracellular] + Sulfate [extracellular]

39. Hydrogen peroxide transport via diffusion
   Hydrogen peroxide [extracellular] <=> Hydrogen peroxide [cytoplasm]

40. Transport of TrpThrtyr, Extracellular
   H+ [extracellular] + Tryptophanyl-Threonyl-Tyrosine [extracellular] => H+ [cytoplasm] + Tryptophanyl-Threonyl-Tyrosine [cytoplasm]

41. ARGtiDF
   L-Arginine [extracellular] => L-Arginine [cytoplasm]

42. Transport of ProProPro, Extracellular
   H+ [extracellular] + Prolyl-Prolyl-Proline [extracellular] => H+ [cytoplasm] + Prolyl-Prolyl-Proline [cytoplasm]

43. Citrate reversible transport via symport
   Citrate [extracellular] + H+ [extracellular] <=> Citrate [cytoplasm] + H+ [cytoplasm]

44. Transport of MetTrpPhe, Extracellular
   H+ [extracellular] + Methionyl-Tryptophanyl-Phenylalanine [extracellular] => H+ [cytoplasm] + Methionyl-Tryptophanyl-Phenylalanine [cytoplasm]

45. Transport of TyrPhetyr, Extracellular
   H+ [extracellular] + Tyrosyl-Phenylalanyl-Tyrosine [extracellular] => H+ [cytoplasm] + Tyrosyl-Phenylalanyl-Tyrosine [cytoplasm]

46. Major Facilitator(MFS) TCDB:2.A.1.44.1
   L-Asparagine [extracellular] => L-Asparagine [cytoplasm]

47. L-glutamine transport via diffusion
   L-Glutamine [extracellular] => L-Glutamine [cytoplasm]

48. Transport of IMP
   IMP [extracellular] => IMP [cytoplasm]

49. Transport of ThrtyrMet, Extracellular
   H+ [extracellular] + Threonyl-Tyrosyl-Methionine [extracellular] => H+ [cytoplasm] + Threonyl-Tyrosyl-Methionine [cytoplasm]

50. L-histidine transport via diffusion (extracellular to cytosol)
   L-Histidine [extracellular] => L-Histidine [cytoplasm]

51. LYStiDF
   L-Lysine [extracellular] => L-Lysine [cytoplasm]

52. L-isoleucine transport via diffusion (extracellular to cytosol)
   L-Isoleucine [extracellular] => L-Isoleucine [cytoplasm]

53. Glucose transport  uniport
   D-Glucose [extracellular] <=> D-Glucose [cytoplasm]

54. L-valine transport via diffusion (extracellular to cytosol)
   L-Valine [extracellular] => L-Valine [cytoplasm]

55. Ammonia reversible transport
   Ammonium [extracellular] <=> Ammonium [cytoplasm]

Subsystem: Transport, extracellular